Pathway: Degradation of aromatic compounds - Cyanistes caeruleus (blue tit)
KEGG pathway ccae01220
Organism: Cyanistes caeruleus (blue tit) (Eukaryotes > Animals > Birds > Passeriformes)
Derived from the reference map by orthology, which does not show that the pathway is active here.
Class: Pathway map

[Reactions]
- epsilon-Caprolactone => 6-Hydroxyhexanoic acid. epsilon-Caprolactone + H2O <=> 6-Hydroxyhexanoic acid (R03751, EC 3.1.1.17). Catalysed by gluconolactonase: 111945920, RGN (111945927).
- 6-Hydroxyhexanoic acid => Adipate semialdehyde. 6-Hydroxyhexanoic acid + NADP+ <=> Adipate semialdehyde + NADPH + H+ (R05231, EC 1.1.1.2). Catalysed by alcohol dehydrogenase (NADP+): AKR1A1 (111933109).
- 1-Hydroxymethylnaphthalene => 1-Naphthaldehyde. 1-Hydroxymethylnaphthalene + NAD+ <=> 1-Naphthaldehyde + NADH + H+ (R06917, EC 1.1.1.1). Catalysed by S-(hydroxymethyl)glutathione dehydrogenase / alcohol dehydrogenase: 111929430.
- (2-Naphthyl)methanol => 2-Naphthaldehyde. (2-Naphthyl)methanol + NAD+ <=> 2-Naphthaldehyde + NADH + H+ (R06927, EC 1.1.1.1). Catalysed by S-(hydroxymethyl)glutathione dehydrogenase / alcohol dehydrogenase: 111929430.
